irreversible_cochliobolus_maize_leaf_community (niazchebuet/mazie_CH): Transport (part 6 of 10)
Organism: an organism or community that the file does not name
2258 reactions and 274 genes.
The model file names no subsystems; reactions are grouped by the subsystem or pathway that their identifiers have in BiGG, VMH, KEGG or MetaCyc, so a group may be only a fragment of its pathway.

- Nicotine [q] → Nicotine [d]. Transport of NICOTINE from M,c to M,p (rev), no gene assigned.
- Salicylate [cytosol] → Salicylate [d]. Transport of Salicylate from B,c to M,c (fwd), no gene assigned.
- Salicylate [d] → Salicylate [cytosol]. Transport of Salicylate from B,c to M,c (rev), no gene assigned.
- Salicylate [cytosol] → Salicylate [compartment p]. Transport of Salicylate from B,c to B,p (fwd), no gene assigned.
- Salicylate [compartment p] → Salicylate [cytosol]. Transport of Salicylate from B,c to B,p (rev), no gene assigned.
- Salicylate [d] → Salicylate [q]. Transport of Salicylate from M,c to M,p (fwd), no gene assigned.
- Salicylate [q] → Salicylate [d]. Transport of Salicylate from M,c to M,p (rev), no gene assigned.
- Plasmenylcholine [cytosol] → Plasmenylcholine [d]. Transport of Plasmenylcholine from B,c to M,c (fwd), no gene assigned.
- Plasmenylcholine [d] → Plasmenylcholine [cytosol]. Transport of Plasmenylcholine from B,c to M,c (rev), no gene assigned.
- Alpha-D-Aldose 1-Phosphate [cytosol] → Alpha-D-Aldose 1-Phosphate [d]. Transport of Alpha-D-aldose-1-phosphates from B,c to M,c (fwd), no gene assigned.
- Alpha-D-Aldose 1-Phosphate [d] → Alpha-D-Aldose 1-Phosphate [cytosol]. Transport of Alpha-D-aldose-1-phosphates from B,c to M,c (rev), no gene assigned.
- Alpha-D-Aldose 1-Phosphate [cytosol] → Alpha-D-Aldose 1-Phosphate [compartment p]. Transport of Alpha-D-aldose-1-phosphates from B,c to B,p (fwd), no gene assigned.
- Alpha-D-Aldose 1-Phosphate [compartment p] → Alpha-D-Aldose 1-Phosphate [cytosol]. Transport of Alpha-D-aldose-1-phosphates from B,c to B,p (rev), no gene assigned.
- Alpha-D-Aldose 1-Phosphate [d] → Alpha-D-Aldose 1-Phosphate [q]. Transport of Alpha-D-aldose-1-phosphates from M,c to M,p (fwd), no gene assigned.
- Alpha-D-Aldose 1-Phosphate [q] → Alpha-D-Aldose 1-Phosphate [d]. Transport of Alpha-D-aldose-1-phosphates from M,c to M,p (rev), no gene assigned.
- 4-Fumaryl-Acetoacetate [cytosol] → 4-Fumaryl-Acetoacetate [d]. Transport of 4-FUMARYL-ACETOACETATE from B,c to M,c (fwd), no gene assigned.
- 4-Fumaryl-Acetoacetate [d] → 4-Fumaryl-Acetoacetate [cytosol]. Transport of 4-FUMARYL-ACETOACETATE from B,c to M,c (rev), no gene assigned.
- 4-Fumaryl-Acetoacetate [cytosol] → 4-Fumaryl-Acetoacetate [compartment p]. Transport of 4-FUMARYL-ACETOACETATE from B,c to B,p (fwd), no gene assigned.
- 4-Fumaryl-Acetoacetate [compartment p] → 4-Fumaryl-Acetoacetate [cytosol]. Transport of 4-FUMARYL-ACETOACETATE from B,c to B,p (rev), no gene assigned.
- 4-Fumaryl-Acetoacetate [d] → 4-Fumaryl-Acetoacetate [q]. Transport of 4-FUMARYL-ACETOACETATE from M,c to M,p (fwd), no gene assigned.
- 4-Fumaryl-Acetoacetate [q] → 4-Fumaryl-Acetoacetate [d]. Transport of 4-FUMARYL-ACETOACETATE from M,c to M,p (rev), no gene assigned.
- Malonyl-[Acyl-Carrier Protein] [cytosol] → Malonyl-[Acyl-Carrier Protein] [d]. Transport of MALONYL-ACP from B,c to M,c (fwd), no gene assigned.
- Malonyl-[Acyl-Carrier Protein] [d] → Malonyl-[Acyl-Carrier Protein] [cytosol]. Transport of MALONYL-ACP from B,c to M,c (rev), no gene assigned.
- Malonyl-[Acyl-Carrier Protein] [cytosol] → Malonyl-[Acyl-Carrier Protein] [compartment p]. Transport of MALONYL-ACP from B,c to B,p (fwd), no gene assigned.
- Malonyl-[Acyl-Carrier Protein] [compartment p] → Malonyl-[Acyl-Carrier Protein] [cytosol]. Transport of MALONYL-ACP from B,c to B,p (rev), no gene assigned.
- Malonyl-[Acyl-Carrier Protein] [d] → Malonyl-[Acyl-Carrier Protein] [q]. Transport of MALONYL-ACP from M,c to M,p (fwd), no gene assigned.
- Malonyl-[Acyl-Carrier Protein] [q] → Malonyl-[Acyl-Carrier Protein] [d]. Transport of MALONYL-ACP from M,c to M,p (rev), no gene assigned.
- Acrolein [cytosol] → Acrolein [d]. Transport of ACROLEIN from B,c to M,c (fwd), no gene assigned.
- Acrolein [d] → Acrolein [cytosol]. Transport of ACROLEIN from B,c to M,c (rev), no gene assigned.
- Acrolein [cytosol] → Acrolein [compartment p]. Transport of ACROLEIN from B,c to B,p (fwd), no gene assigned.
- Acrolein [compartment p] → Acrolein [cytosol]. Transport of ACROLEIN from B,c to B,p (rev), no gene assigned.
- Acrolein [d] → Acrolein [q]. Transport of ACROLEIN from M,c to M,p (fwd), no gene assigned.
- Acrolein [q] → Acrolein [d]. Transport of ACROLEIN from M,c to M,p (rev), no gene assigned.
- Cadaverine [cytosol] → Cadaverine [d]. Transport of CADAVERINE from B,c to M,c (fwd), no gene assigned.
- Cadaverine [d] → Cadaverine [cytosol]. Transport of CADAVERINE from B,c to M,c (rev), no gene assigned.
- Cadaverine [cytosol] → Cadaverine [compartment p]. Transport of CADAVERINE from B,c to B,p (fwd), no gene assigned.
- Cadaverine [compartment p] → Cadaverine [cytosol]. Transport of CADAVERINE from B,c to B,p (rev), no gene assigned.
- Cadaverine [d] → Cadaverine [q]. Transport of CADAVERINE from M,c to M,p (fwd), no gene assigned.
- Cadaverine [q] → Cadaverine [d]. Transport of CADAVERINE from M,c to M,p (rev), no gene assigned.
- Hemoglobin [cytosol] → Hemoglobin [d]. Transport of Hemoglobin from B,c to M,c (fwd), no gene assigned.
- Hemoglobin [d] → Hemoglobin [cytosol]. Transport of Hemoglobin from B,c to M,c (rev), no gene assigned.
- Hemoglobin [cytosol] → Hemoglobin [compartment p]. Transport of Hemoglobin from B,c to B,p (fwd), no gene assigned.
- Hemoglobin [compartment p] → Hemoglobin [cytosol]. Transport of Hemoglobin from B,c to B,p (rev), no gene assigned.
- Hemoglobin [d] → Hemoglobin [q]. Transport of Hemoglobin from M,c to M,p (fwd), no gene assigned.
- Hemoglobin [q] → Hemoglobin [d]. Transport of Hemoglobin from M,c to M,p (rev), no gene assigned.
- Maltotriose [cytosol] → Maltotriose [d]. Transport of MALTOTRIOSE from B,c to M,c (fwd), no gene assigned.
- Maltotriose [d] → Maltotriose [cytosol]. Transport of MALTOTRIOSE from B,c to M,c (rev), no gene assigned.
- Maltotriose [cytosol] → Maltotriose [compartment p]. Transport of MALTOTRIOSE from B,c to B,p (fwd), no gene assigned.
- Maltotriose [compartment p] → Maltotriose [cytosol]. Transport of MALTOTRIOSE from B,c to B,p (rev), no gene assigned.
- Maltotriose [d] → Maltotriose [q]. Transport of MALTOTRIOSE from M,c to M,p (fwd), no gene assigned.
- Maltotriose [q] → Maltotriose [d]. Transport of MALTOTRIOSE from M,c to M,p (rev), no gene assigned.
- Maltotetraose [cytosol] → Maltotetraose [d]. Transport of MALTOTETRAOSE from B,c to M,c (fwd), no gene assigned.
- Maltotetraose [d] → Maltotetraose [cytosol]. Transport of MALTOTETRAOSE from B,c to M,c (rev), no gene assigned.
- Maltotetraose [cytosol] → Maltotetraose [compartment p]. Transport of MALTOTETRAOSE from B,c to B,p (fwd), no gene assigned.
- Maltotetraose [compartment p] → Maltotetraose [cytosol]. Transport of MALTOTETRAOSE from B,c to B,p (rev), no gene assigned.
- Maltotetraose [d] → Maltotetraose [q]. Transport of MALTOTETRAOSE from M,c to M,p (fwd), no gene assigned.
- Maltotetraose [q] → Maltotetraose [d]. Transport of MALTOTETRAOSE from M,c to M,p (rev), no gene assigned.
- Plastoquinone [cytosol] → Plastoquinone [d]. Transport of PLASTOQUINONE from B,c to M,c (fwd), no gene assigned.
- Plastoquinone [d] → Plastoquinone [cytosol]. Transport of PLASTOQUINONE from B,c to M,c (rev), no gene assigned.
- Plastoquinone [cytosol] → Plastoquinone [compartment p]. Transport of PLASTOQUINONE from B,c to B,p (fwd), no gene assigned.
- Plastoquinone [compartment p] → Plastoquinone [cytosol]. Transport of PLASTOQUINONE from B,c to B,p (rev), no gene assigned.
- Plastoquinone [d] → Plastoquinone [q]. Transport of PLASTOQUINONE from M,c to M,p (fwd), no gene assigned.
- Plastoquinone [q] → Plastoquinone [d]. Transport of PLASTOQUINONE from M,c to M,p (rev), no gene assigned.
- Chlorophyllide [cytosol] → Chlorophyllide [d]. Transport of CHLOROPHYLLIDE-A from B,c to M,c (fwd), no gene assigned.
- Chlorophyllide [d] → Chlorophyllide [cytosol]. Transport of CHLOROPHYLLIDE-A from B,c to M,c (rev), no gene assigned.
- Chlorophyllide [cytosol] → Chlorophyllide [compartment p]. Transport of CHLOROPHYLLIDE-A from B,c to B,p (fwd), no gene assigned.
- Chlorophyllide [compartment p] → Chlorophyllide [cytosol]. Transport of CHLOROPHYLLIDE-A from B,c to B,p (rev), no gene assigned.
- Chlorophyllide [d] → Chlorophyllide [q]. Transport of CHLOROPHYLLIDE-A from M,c to M,p (fwd), no gene assigned.
- Chlorophyllide [q] → Chlorophyllide [d]. Transport of CHLOROPHYLLIDE-A from M,c to M,p (rev), no gene assigned.
- Protein Lysine [cytosol] → Protein Lysine [d]. Transport of Protein lysine from B,c to M,c (fwd), no gene assigned.
- Protein Lysine [d] → Protein Lysine [cytosol]. Transport of Protein lysine from B,c to M,c (rev), no gene assigned.
- R-S-Glutathione [cytosol] → R-S-Glutathione [d]. Transport of S-Substituted-Glutathione from B,c to M,c (fwd), no gene assigned.
- R-S-Glutathione [d] → R-S-Glutathione [cytosol]. Transport of S-Substituted-Glutathione from B,c to M,c (rev), no gene assigned.
- R-S-Glutathione [cytosol] → R-S-Glutathione [compartment p]. Transport of S-Substituted-Glutathione from B,c to B,p (fwd), no gene assigned.
- R-S-Glutathione [compartment p] → R-S-Glutathione [cytosol]. Transport of S-Substituted-Glutathione from B,c to B,p (rev), no gene assigned.
- R-S-Glutathione [d] → R-S-Glutathione [q]. Transport of S-Substituted-Glutathione from M,c to M,p (fwd), no gene assigned.
- R-S-Glutathione [q] → R-S-Glutathione [d]. Transport of S-Substituted-Glutathione from M,c to M,p (rev), no gene assigned.
- L-Methionyl-tRNA [cytosol] → L-Methionyl-tRNA [d]. Transport of L-Methionyl-tRNA from B,c to M,c (fwd), no gene assigned.
- L-Methionyl-tRNA [d] → L-Methionyl-tRNA [cytosol]. Transport of L-Methionyl-tRNA from B,c to M,c (rev), no gene assigned.
- L-Methionyl-tRNA [cytosol] → L-Methionyl-tRNA [compartment p]. Transport of L-Methionyl-tRNA from B,c to B,p (fwd), no gene assigned.
- L-Methionyl-tRNA [compartment p] → L-Methionyl-tRNA [cytosol]. Transport of L-Methionyl-tRNA from B,c to B,p (rev), no gene assigned.
- L-Methionyl-tRNA [d] → L-Methionyl-tRNA [q]. Transport of L-Methionyl-tRNA from M,c to M,p (fwd), no gene assigned.
- L-Methionyl-tRNA [q] → L-Methionyl-tRNA [d]. Transport of L-Methionyl-tRNA from M,c to M,p (rev), no gene assigned.
- 2-Hydroxyglutarate [cytosol] → 2-Hydroxyglutarate [d]. Transport of 2-Hydroxyglutarate from B,c to M,c (fwd), no gene assigned.
- 2-Hydroxyglutarate [d] → 2-Hydroxyglutarate [cytosol]. Transport of 2-Hydroxyglutarate from B,c to M,c (rev), no gene assigned.
- 2-Hydroxyglutarate [cytosol] → 2-Hydroxyglutarate [mitochondrion]. Transport of 2-Hydroxyglutarate from B,c to B,m (fwd), no gene assigned.
- 2-Hydroxyglutarate [mitochondrion] → 2-Hydroxyglutarate [cytosol]. Transport of 2-Hydroxyglutarate from B,c to B,m (rev), no gene assigned.
- 2-Hydroxyglutarate [cytosol] → 2-Hydroxyglutarate [compartment x]. Transport of 2-Hydroxyglutarate from B,c to B,x (fwd), no gene assigned.
- 2-Hydroxyglutarate [compartment x] → 2-Hydroxyglutarate [cytosol]. Transport of 2-Hydroxyglutarate from B,c to B,x (rev), no gene assigned.
- 2-Hydroxyglutarate [d] → 2-Hydroxyglutarate [q]. Transport of 2-Hydroxyglutarate from M,c to M,p (fwd), no gene assigned.
- 2-Hydroxyglutarate [q] → 2-Hydroxyglutarate [d]. Transport of 2-Hydroxyglutarate from M,c to M,p (rev), no gene assigned.
- N-Formylmethionyl-tRNA [cytosol] → N-Formylmethionyl-tRNA [d]. Transport of N-Formylmethionyl-tRNA from B,c to M,c (fwd), no gene assigned.
- N-Formylmethionyl-tRNA [d] → N-Formylmethionyl-tRNA [cytosol]. Transport of N-Formylmethionyl-tRNA from B,c to M,c (rev), no gene assigned.
- N-Formylmethionyl-tRNA [cytosol] → N-Formylmethionyl-tRNA [compartment p]. Transport of N-Formylmethionyl-tRNA from B,c to B,p (fwd), no gene assigned.
- N-Formylmethionyl-tRNA [compartment p] → N-Formylmethionyl-tRNA [cytosol]. Transport of N-Formylmethionyl-tRNA from B,c to B,p (rev), no gene assigned.
- N-Formylmethionyl-tRNA [d] → N-Formylmethionyl-tRNA [q]. Transport of N-Formylmethionyl-tRNA from M,c to M,p (fwd), no gene assigned.
- N-Formylmethionyl-tRNA [q] → N-Formylmethionyl-tRNA [d]. Transport of N-Formylmethionyl-tRNA from M,c to M,p (rev), no gene assigned.
- Protein L-Isoaspartate [cytosol] → Protein L-Isoaspartate [d]. Transport of Protein L-isoaspartate from B,c to M,c (fwd), no gene assigned.
- Protein L-Isoaspartate [d] → Protein L-Isoaspartate [cytosol]. Transport of Protein L-isoaspartate from B,c to M,c (rev), no gene assigned.
- 1,4-Dihydroxy-2-Naphthoate [cytosol] → 1,4-Dihydroxy-2-Naphthoate [d]. Transport of DIHYDROXYNAPHTHOATE from B,c to M,c (fwd), no gene assigned.
- 1,4-Dihydroxy-2-Naphthoate [d] → 1,4-Dihydroxy-2-Naphthoate [cytosol]. Transport of DIHYDROXYNAPHTHOATE from B,c to M,c (rev), no gene assigned.
- 1,4-Dihydroxy-2-Naphthoate [cytosol] → 1,4-Dihydroxy-2-Naphthoate [compartment p]. Transport of DIHYDROXYNAPHTHOATE from B,c to B,p (fwd), no gene assigned.
- 1,4-Dihydroxy-2-Naphthoate [compartment p] → 1,4-Dihydroxy-2-Naphthoate [cytosol]. Transport of DIHYDROXYNAPHTHOATE from B,c to B,p (rev), no gene assigned.
- 1,4-Dihydroxy-2-Naphthoate [d] → 1,4-Dihydroxy-2-Naphthoate [q]. Transport of DIHYDROXYNAPHTHOATE from M,c to M,p (fwd), no gene assigned.
- 1,4-Dihydroxy-2-Naphthoate [q] → 1,4-Dihydroxy-2-Naphthoate [d]. Transport of DIHYDROXYNAPHTHOATE from M,c to M,p (rev), no gene assigned.
- 3-(4-Hydroxyphenyl)Lactate [cytosol] → 3-(4-Hydroxyphenyl)Lactate [d]. Transport of 3-(4-Hydroxyphenyl)lactate from B,c to M,c (fwd), no gene assigned.
- 3-(4-Hydroxyphenyl)Lactate [d] → 3-(4-Hydroxyphenyl)Lactate [cytosol]. Transport of 3-(4-Hydroxyphenyl)lactate from B,c to M,c (rev), no gene assigned.
- 3-(4-Hydroxyphenyl)Lactate [cytosol] → 3-(4-Hydroxyphenyl)Lactate [compartment p]. Transport of 3-(4-Hydroxyphenyl)lactate from B,c to B,p (fwd), no gene assigned.
- 3-(4-Hydroxyphenyl)Lactate [compartment p] → 3-(4-Hydroxyphenyl)Lactate [cytosol]. Transport of 3-(4-Hydroxyphenyl)lactate from B,c to B,p (rev), no gene assigned.
- 3-(4-Hydroxyphenyl)Lactate [d] → 3-(4-Hydroxyphenyl)Lactate [q]. Transport of 3-(4-Hydroxyphenyl)lactate from M,c to M,p (fwd), no gene assigned.
- 3-(4-Hydroxyphenyl)Lactate [q] → 3-(4-Hydroxyphenyl)Lactate [d]. Transport of 3-(4-Hydroxyphenyl)lactate from M,c to M,p (rev), no gene assigned.
- Peptidylproline (Omega=180) [cytosol] → Peptidylproline (Omega=180) [d]. Transport of Peptidylproline (omega=180) from B,c to M,c (fwd), no gene assigned.
- Peptidylproline (Omega=180) [d] → Peptidylproline (Omega=180) [cytosol]. Transport of Peptidylproline (omega=180) from B,c to M,c (rev), no gene assigned.
- Peptidylproline (Omega=180) [cytosol] → Peptidylproline (Omega=180) [compartment p]. Transport of Peptidylproline (omega=180) from B,c to B,p (fwd), no gene assigned.
- Peptidylproline (Omega=180) [compartment p] → Peptidylproline (Omega=180) [cytosol]. Transport of Peptidylproline (omega=180) from B,c to B,p (rev), no gene assigned.
- Peptidylproline (Omega=180) [d] → Peptidylproline (Omega=180) [q]. Transport of Peptidylproline (omega=180) from M,c to M,p (fwd), no gene assigned.
- Peptidylproline (Omega=180) [q] → Peptidylproline (Omega=180) [d]. Transport of Peptidylproline (omega=180) from M,c to M,p (rev), no gene assigned.
- 2,3,4,5-Tetrahydrodipicolinate [cytosol] → 2,3,4,5-Tetrahydrodipicolinate [d]. Transport of DELTA1-PIPERIDEINE-2-6-DICARBOXYLATE from B,c to M,c (fwd), no gene assigned.
- 2,3,4,5-Tetrahydrodipicolinate [d] → 2,3,4,5-Tetrahydrodipicolinate [cytosol]. Transport of DELTA1-PIPERIDEINE-2-6-DICARBOXYLATE from B,c to M,c (rev), no gene assigned.
- 2,3,4,5-Tetrahydrodipicolinate [cytosol] → 2,3,4,5-Tetrahydrodipicolinate [compartment p]. Transport of DELTA1-PIPERIDEINE-2-6-DICARBOXYLATE from B,c to B,p (fwd), no gene assigned.
- 2,3,4,5-Tetrahydrodipicolinate [compartment p] → 2,3,4,5-Tetrahydrodipicolinate [cytosol]. Transport of DELTA1-PIPERIDEINE-2-6-DICARBOXYLATE from B,c to B,p (rev), no gene assigned.
- 2,3,4,5-Tetrahydrodipicolinate [d] → 2,3,4,5-Tetrahydrodipicolinate [q]. Transport of DELTA1-PIPERIDEINE-2-6-DICARBOXYLATE from M,c to M,p (fwd), no gene assigned.
- 2,3,4,5-Tetrahydrodipicolinate [q] → 2,3,4,5-Tetrahydrodipicolinate [d]. Transport of DELTA1-PIPERIDEINE-2-6-DICARBOXYLATE from M,c to M,p (rev), no gene assigned.
- All-Trans-Nonaprenyl Diphosphate [cytosol] → All-Trans-Nonaprenyl Diphosphate [d]. Transport of SOLANESYL-PYROPHOSPHATE from B,c to M,c (fwd), no gene assigned.
- All-Trans-Nonaprenyl Diphosphate [d] → All-Trans-Nonaprenyl Diphosphate [cytosol]. Transport of SOLANESYL-PYROPHOSPHATE from B,c to M,c (rev), no gene assigned.
- All-Trans-Nonaprenyl Diphosphate [cytosol] → All-Trans-Nonaprenyl Diphosphate [compartment p]. Transport of SOLANESYL-PYROPHOSPHATE from B,c to B,p (fwd), no gene assigned.
- All-Trans-Nonaprenyl Diphosphate [compartment p] → All-Trans-Nonaprenyl Diphosphate [cytosol]. Transport of SOLANESYL-PYROPHOSPHATE from B,c to B,p (rev), no gene assigned.
- All-Trans-Nonaprenyl Diphosphate [d] → All-Trans-Nonaprenyl Diphosphate [q]. Transport of SOLANESYL-PYROPHOSPHATE from M,c to M,p (fwd), no gene assigned.
- All-Trans-Nonaprenyl Diphosphate [q] → All-Trans-Nonaprenyl Diphosphate [d]. Transport of SOLANESYL-PYROPHOSPHATE from M,c to M,p (rev), no gene assigned.
- (R)-2,3-Dihydroxy-3-Methylbutanoate [cytosol] → (R)-2,3-Dihydroxy-3-Methylbutanoate [d]. Transport of DIOH-ISOVALERATE from B,c to M,c (fwd), no gene assigned.
- (R)-2,3-Dihydroxy-3-Methylbutanoate [d] → (R)-2,3-Dihydroxy-3-Methylbutanoate [cytosol]. Transport of DIOH-ISOVALERATE from B,c to M,c (rev), no gene assigned.
- (R)-2,3-Dihydroxy-3-Methylbutanoate [cytosol] → (R)-2,3-Dihydroxy-3-Methylbutanoate [compartment p]. Transport of DIOH-ISOVALERATE from B,c to B,p (fwd), no gene assigned.
- (R)-2,3-Dihydroxy-3-Methylbutanoate [compartment p] → (R)-2,3-Dihydroxy-3-Methylbutanoate [cytosol]. Transport of DIOH-ISOVALERATE from B,c to B,p (rev), no gene assigned.
- (R)-2,3-Dihydroxy-3-Methylbutanoate [d] → (R)-2,3-Dihydroxy-3-Methylbutanoate [q]. Transport of DIOH-ISOVALERATE from M,c to M,p (fwd), no gene assigned.
- (R)-2,3-Dihydroxy-3-Methylbutanoate [q] → (R)-2,3-Dihydroxy-3-Methylbutanoate [d]. Transport of DIOH-ISOVALERATE from M,c to M,p (rev), no gene assigned.
- 2-Amino-3-3-Oxoprop-2-Enyl-But-2-Enedi [cytosol] → 2-Amino-3-3-Oxoprop-2-Enyl-But-2-Enedi [d]. Transport of 2-AMINO-3-3-OXOPROP-2-ENYL-BUT-2-ENEDI from B,c to M,c (fwd), no gene assigned.
- 2-Amino-3-3-Oxoprop-2-Enyl-But-2-Enedi [d] → 2-Amino-3-3-Oxoprop-2-Enyl-But-2-Enedi [cytosol]. Transport of 2-AMINO-3-3-OXOPROP-2-ENYL-BUT-2-ENEDI from B,c to M,c (rev), no gene assigned.
- N-Succinyl-Ll-2,6-Diaminoheptanedioate [cytosol] → N-Succinyl-Ll-2,6-Diaminoheptanedioate [d]. Transport of N-Succinyl-LL-2,6-diaminoheptanedioate from B,c to M,c (fwd), no gene assigned.
- N-Succinyl-Ll-2,6-Diaminoheptanedioate [d] → N-Succinyl-Ll-2,6-Diaminoheptanedioate [cytosol]. Transport of N-Succinyl-LL-2,6-diaminoheptanedioate from B,c to M,c (rev), no gene assigned.
- N-Succinyl-Ll-2,6-Diaminoheptanedioate [cytosol] → N-Succinyl-Ll-2,6-Diaminoheptanedioate [compartment p]. Transport of N-Succinyl-LL-2,6-diaminoheptanedioate from B,c to B,p (fwd), no gene assigned.
- N-Succinyl-Ll-2,6-Diaminoheptanedioate [compartment p] → N-Succinyl-Ll-2,6-Diaminoheptanedioate [cytosol]. Transport of N-Succinyl-LL-2,6-diaminoheptanedioate from B,c to B,p (rev), no gene assigned.
- N-Succinyl-Ll-2,6-Diaminoheptanedioate [d] → N-Succinyl-Ll-2,6-Diaminoheptanedioate [q]. Transport of N-Succinyl-LL-2,6-diaminoheptanedioate from M,c to M,p (fwd), no gene assigned.
- N-Succinyl-Ll-2,6-Diaminoheptanedioate [q] → N-Succinyl-Ll-2,6-Diaminoheptanedioate [d]. Transport of N-Succinyl-LL-2,6-diaminoheptanedioate from M,c to M,p (rev), no gene assigned.
- 3-Methoxy-4-Hydroxyphenylglycolaldehyde [cytosol] → 3-Methoxy-4-Hydroxyphenylglycolaldehyde [d]. Transport of 3-Methoxy-4-hydroxyphenylglycolaldehyde from B,c to M,c (fwd), no gene assigned.
- 3-Methoxy-4-Hydroxyphenylglycolaldehyde [d] → 3-Methoxy-4-Hydroxyphenylglycolaldehyde [cytosol]. Transport of 3-Methoxy-4-hydroxyphenylglycolaldehyde from B,c to M,c (rev), no gene assigned.
- 3-Methoxy-4-Hydroxyphenylglycolaldehyde [cytosol] → 3-Methoxy-4-Hydroxyphenylglycolaldehyde [mitochondrion]. Transport of 3-Methoxy-4-hydroxyphenylglycolaldehyde from B,c to B,m (fwd), no gene assigned.
- 3-Methoxy-4-Hydroxyphenylglycolaldehyde [mitochondrion] → 3-Methoxy-4-Hydroxyphenylglycolaldehyde [cytosol]. Transport of 3-Methoxy-4-hydroxyphenylglycolaldehyde from B,c to B,m (rev), no gene assigned.
- 3-Methoxy-4-Hydroxyphenylglycolaldehyde [d] → 3-Methoxy-4-Hydroxyphenylglycolaldehyde [nucleus]. Transport of 3-Methoxy-4-hydroxyphenylglycolaldehyde from M,c to M,m (fwd), no gene assigned.
- 3-Methoxy-4-Hydroxyphenylglycolaldehyde [nucleus] → 3-Methoxy-4-Hydroxyphenylglycolaldehyde [d]. Transport of 3-Methoxy-4-hydroxyphenylglycolaldehyde from M,c to M,m (rev), no gene assigned.
- 4-Hydroxy-2-Oxo-Heptanedioate [cytosol] → 4-Hydroxy-2-Oxo-Heptanedioate [d]. Transport of 4-Hydroxy-2-oxo-heptanedioate from B,c to M,c (fwd), no gene assigned.
- 4-Hydroxy-2-Oxo-Heptanedioate [d] → 4-Hydroxy-2-Oxo-Heptanedioate [cytosol]. Transport of 4-Hydroxy-2-oxo-heptanedioate from B,c to M,c (rev), no gene assigned.
- 4-Hydroxy-2-Oxo-Heptanedioate [cytosol] → 4-Hydroxy-2-Oxo-Heptanedioate [compartment p]. Transport of 4-Hydroxy-2-oxo-heptanedioate from B,c to B,p (fwd), no gene assigned.
- 4-Hydroxy-2-Oxo-Heptanedioate [compartment p] → 4-Hydroxy-2-Oxo-Heptanedioate [cytosol]. Transport of 4-Hydroxy-2-oxo-heptanedioate from B,c to B,p (rev), no gene assigned.
- 4-Hydroxy-2-Oxo-Heptanedioate [d] → 4-Hydroxy-2-Oxo-Heptanedioate [q]. Transport of 4-Hydroxy-2-oxo-heptanedioate from M,c to M,p (fwd), no gene assigned.
- 4-Hydroxy-2-Oxo-Heptanedioate [q] → 4-Hydroxy-2-Oxo-Heptanedioate [d]. Transport of 4-Hydroxy-2-oxo-heptanedioate from M,c to M,p (rev), no gene assigned.
- 5-Hydroxyindole_Acetaldehyde [cytosol] → 5-Hydroxyindole_Acetaldehyde [d]. Transport of 5-HYDROXYINDOLE_ACETALDEHYDE from B,c to M,c (fwd), no gene assigned.
- 5-Hydroxyindole_Acetaldehyde [d] → 5-Hydroxyindole_Acetaldehyde [cytosol]. Transport of 5-HYDROXYINDOLE_ACETALDEHYDE from B,c to M,c (rev), no gene assigned.
- 5-Hydroxyindole_Acetaldehyde [cytosol] → 5-Hydroxyindole_Acetaldehyde [mitochondrion]. Transport of 5-HYDROXYINDOLE_ACETALDEHYDE from B,c to B,m (fwd), no gene assigned.
- 5-Hydroxyindole_Acetaldehyde [mitochondrion] → 5-Hydroxyindole_Acetaldehyde [cytosol]. Transport of 5-HYDROXYINDOLE_ACETALDEHYDE from B,c to B,m (rev), no gene assigned.
- 5-Hydroxyindole_Acetaldehyde [d] → 5-Hydroxyindole_Acetaldehyde [nucleus]. Transport of 5-HYDROXYINDOLE_ACETALDEHYDE from M,c to M,m (fwd), no gene assigned.
- 5-Hydroxyindole_Acetaldehyde [nucleus] → 5-Hydroxyindole_Acetaldehyde [d]. Transport of 5-HYDROXYINDOLE_ACETALDEHYDE from M,c to M,m (rev), no gene assigned.
- Adenylylselenate [cytosol] → Adenylylselenate [d]. Transport of Adenylylselenate from B,c to M,c (fwd), no gene assigned.
- Adenylylselenate [d] → Adenylylselenate [cytosol]. Transport of Adenylylselenate from B,c to M,c (rev), no gene assigned.
- Adenylylselenate [cytosol] → Adenylylselenate [compartment p]. Transport of Adenylylselenate from B,c to B,p (fwd), no gene assigned.
- Adenylylselenate [compartment p] → Adenylylselenate [cytosol]. Transport of Adenylylselenate from B,c to B,p (rev), no gene assigned.
- Adenylylselenate [d] → Adenylylselenate [q]. Transport of Adenylylselenate from M,c to M,p (fwd), no gene assigned.
- Adenylylselenate [q] → Adenylylselenate [d]. Transport of Adenylylselenate from M,c to M,p (rev), no gene assigned.
- L-Selenocysteine [cytosol] → L-Selenocysteine [d]. Transport of L-Selenocysteine from B,c to M,c (fwd), no gene assigned.
- L-Selenocysteine [d] → L-Selenocysteine [cytosol]. Transport of L-Selenocysteine from B,c to M,c (rev), no gene assigned.
- L-Selenocysteine [cytosol] → L-Selenocysteine [compartment p]. Transport of L-Selenocysteine from B,c to B,p (fwd), no gene assigned.
- L-Selenocysteine [compartment p] → L-Selenocysteine [cytosol]. Transport of L-Selenocysteine from B,c to B,p (rev), no gene assigned.
- L-Selenocysteine [d] → L-Selenocysteine [q]. Transport of L-Selenocysteine from M,c to M,p (fwd), no gene assigned.
- L-Selenocysteine [q] → L-Selenocysteine [d]. Transport of L-Selenocysteine from M,c to M,p (rev), no gene assigned.
- Selenate [cytosol] → Selenate [d]. Transport of Selenate from B,c to M,c (fwd), no gene assigned.
- Selenate [d] → Selenate [cytosol]. Transport of Selenate from B,c to M,c (rev), no gene assigned.
- Selenate [cytosol] → Selenate [compartment p]. Transport of Selenate from B,c to B,p (fwd), no gene assigned.
- Selenate [compartment p] → Selenate [cytosol]. Transport of Selenate from B,c to B,p (rev), no gene assigned.
- Selenate [d] → Selenate [q]. Transport of Selenate from M,c to M,p (fwd), no gene assigned.
- Selenate [q] → Selenate [d]. Transport of Selenate from M,c to M,p (rev), no gene assigned.
- L-Selenocystathionine [cytosol] → L-Selenocystathionine [d]. Transport of L-Selenocystathionine from B,c to M,c (fwd), no gene assigned.
- L-Selenocystathionine [d] → L-Selenocystathionine [cytosol]. Transport of L-Selenocystathionine from B,c to M,c (rev), no gene assigned.
- L-Selenocystathionine [cytosol] → L-Selenocystathionine [compartment p]. Transport of L-Selenocystathionine from B,c to B,p (fwd), no gene assigned.
- L-Selenocystathionine [compartment p] → L-Selenocystathionine [cytosol]. Transport of L-Selenocystathionine from B,c to B,p (rev), no gene assigned.
- L-Selenocystathionine [d] → L-Selenocystathionine [q]. Transport of L-Selenocystathionine from M,c to M,p (fwd), no gene assigned.
- L-Selenocystathionine [q] → L-Selenocystathionine [d]. Transport of L-Selenocystathionine from M,c to M,p (rev), no gene assigned.
- Uroporphyrinogen I [cytosol] → Uroporphyrinogen I [d]. Transport of Uroporphyrinogen I from B,c to M,c (fwd), no gene assigned.
- Uroporphyrinogen I [d] → Uroporphyrinogen I [cytosol]. Transport of Uroporphyrinogen I from B,c to M,c (rev), no gene assigned.
- Uroporphyrinogen I [cytosol] → Uroporphyrinogen I [compartment p]. Transport of Uroporphyrinogen I from B,c to B,p (fwd), no gene assigned.
- Uroporphyrinogen I [compartment p] → Uroporphyrinogen I [cytosol]. Transport of Uroporphyrinogen I from B,c to B,p (rev), no gene assigned.
- Uroporphyrinogen I [d] → Uroporphyrinogen I [q]. Transport of Uroporphyrinogen I from M,c to M,p (fwd), no gene assigned.
- Uroporphyrinogen I [q] → Uroporphyrinogen I [d]. Transport of Uroporphyrinogen I from M,c to M,p (rev), no gene assigned.
- Coproporphyrinogen I [cytosol] → Coproporphyrinogen I [d]. Transport of COPROPORPHYRINOGEN_I from B,c to M,c (fwd), no gene assigned.
- Coproporphyrinogen I [d] → Coproporphyrinogen I [cytosol]. Transport of COPROPORPHYRINOGEN_I from B,c to M,c (rev), no gene assigned.
- Coproporphyrinogen I [cytosol] → Coproporphyrinogen I [compartment p]. Transport of COPROPORPHYRINOGEN_I from B,c to B,p (fwd), no gene assigned.
- Coproporphyrinogen I [compartment p] → Coproporphyrinogen I [cytosol]. Transport of COPROPORPHYRINOGEN_I from B,c to B,p (rev), no gene assigned.
- Coproporphyrinogen I [d] → Coproporphyrinogen I [q]. Transport of COPROPORPHYRINOGEN_I from M,c to M,p (fwd), no gene assigned.
- Coproporphyrinogen I [q] → Coproporphyrinogen I [d]. Transport of COPROPORPHYRINOGEN_I from M,c to M,p (rev), no gene assigned.
- 2-Octaprenyl-6-Hydroxyphenol [cytosol] → 2-Octaprenyl-6-Hydroxyphenol [d]. Transport of 2-Octaprenyl-6-hydroxyphenol from B,c to M,c (fwd), no gene assigned.
- 2-Octaprenyl-6-Hydroxyphenol [d] → 2-Octaprenyl-6-Hydroxyphenol [cytosol]. Transport of 2-Octaprenyl-6-hydroxyphenol from B,c to M,c (rev), no gene assigned.
- 2-Octaprenyl-6-Hydroxyphenol [cytosol] → 2-Octaprenyl-6-Hydroxyphenol [compartment p]. Transport of 2-Octaprenyl-6-hydroxyphenol from B,c to B,p (fwd), no gene assigned.
- 2-Octaprenyl-6-Hydroxyphenol [compartment p] → 2-Octaprenyl-6-Hydroxyphenol [cytosol]. Transport of 2-Octaprenyl-6-hydroxyphenol from B,c to B,p (rev), no gene assigned.
- 2-Octaprenyl-6-Hydroxyphenol [d] → 2-Octaprenyl-6-Hydroxyphenol [q]. Transport of 2-Octaprenyl-6-hydroxyphenol from M,c to M,p (fwd), no gene assigned.
- 2-Octaprenyl-6-Hydroxyphenol [q] → 2-Octaprenyl-6-Hydroxyphenol [d]. Transport of 2-Octaprenyl-6-hydroxyphenol from M,c to M,p (rev), no gene assigned.
- 2-Demethylmenaquinone [cytosol] → 2-Demethylmenaquinone [d]. Transport of 2-Demethylmenaquinone from B,c to M,c (fwd), no gene assigned.
- 2-Demethylmenaquinone [d] → 2-Demethylmenaquinone [cytosol]. Transport of 2-Demethylmenaquinone from B,c to M,c (rev), no gene assigned.
- 2-Demethylmenaquinone [cytosol] → 2-Demethylmenaquinone [compartment p]. Transport of 2-Demethylmenaquinone from B,c to B,p (fwd), no gene assigned.
- 2-Demethylmenaquinone [compartment p] → 2-Demethylmenaquinone [cytosol]. Transport of 2-Demethylmenaquinone from B,c to B,p (rev), no gene assigned.
- 2-Demethylmenaquinone [d] → 2-Demethylmenaquinone [q]. Transport of 2-Demethylmenaquinone from M,c to M,p (fwd), no gene assigned.
- 2-Demethylmenaquinone [q] → 2-Demethylmenaquinone [d]. Transport of 2-Demethylmenaquinone from M,c to M,p (rev), no gene assigned.
- S-Sulfo-L-Cysteine [cytosol] → S-Sulfo-L-Cysteine [d]. Transport of SULFO-CYSTEINE from B,c to M,c (fwd), no gene assigned.
- S-Sulfo-L-Cysteine [d] → S-Sulfo-L-Cysteine [cytosol]. Transport of SULFO-CYSTEINE from B,c to M,c (rev), no gene assigned.
- (3Z)-Phytochromobilin [cytosol] → (3Z)-Phytochromobilin [d]. Transport of 3Z-PHYTOCHROMOBILIN from B,c to M,c (fwd), no gene assigned.
- (3Z)-Phytochromobilin [d] → (3Z)-Phytochromobilin [cytosol]. Transport of 3Z-PHYTOCHROMOBILIN from B,c to M,c (rev), no gene assigned.
- (3Z)-Phytochromobilin [cytosol] → (3Z)-Phytochromobilin [compartment p]. Transport of 3Z-PHYTOCHROMOBILIN from B,c to B,p (fwd), no gene assigned.
- (3Z)-Phytochromobilin [compartment p] → (3Z)-Phytochromobilin [cytosol]. Transport of 3Z-PHYTOCHROMOBILIN from B,c to B,p (rev), no gene assigned.
- (3Z)-Phytochromobilin [d] → (3Z)-Phytochromobilin [q]. Transport of 3Z-PHYTOCHROMOBILIN from M,c to M,p (fwd), no gene assigned.
- (3Z)-Phytochromobilin [q] → (3Z)-Phytochromobilin [d]. Transport of 3Z-PHYTOCHROMOBILIN from M,c to M,p (rev), no gene assigned.
- N-(Omega)-Hydroxyarginine [cytosol] → N-(Omega)-Hydroxyarginine [d]. Transport of N-(omega)-Hydroxyarginine from B,c to M,c (fwd), no gene assigned.
- N-(Omega)-Hydroxyarginine [d] → N-(Omega)-Hydroxyarginine [cytosol]. Transport of N-(omega)-Hydroxyarginine from B,c to M,c (rev), no gene assigned.
- N-(Omega)-Hydroxyarginine [cytosol] → N-(Omega)-Hydroxyarginine [compartment p]. Transport of N-(omega)-Hydroxyarginine from B,c to B,p (fwd), no gene assigned.
- N-(Omega)-Hydroxyarginine [compartment p] → N-(Omega)-Hydroxyarginine [cytosol]. Transport of N-(omega)-Hydroxyarginine from B,c to B,p (rev), no gene assigned.
- N-(Omega)-Hydroxyarginine [d] → N-(Omega)-Hydroxyarginine [q]. Transport of N-(omega)-Hydroxyarginine from M,c to M,p (fwd), no gene assigned.
- N-(Omega)-Hydroxyarginine [q] → N-(Omega)-Hydroxyarginine [d]. Transport of N-(omega)-Hydroxyarginine from M,c to M,p (rev), no gene assigned.
- N4-Acetylaminobutanal [cytosol] → N4-Acetylaminobutanal [d]. Transport of N4-Acetylaminobutanal from B,c to M,c (fwd), no gene assigned.
- N4-Acetylaminobutanal [d] → N4-Acetylaminobutanal [cytosol]. Transport of N4-Acetylaminobutanal from B,c to M,c (rev), no gene assigned.
- N4-Acetylaminobutanal [cytosol] → N4-Acetylaminobutanal [mitochondrion]. Transport of N4-Acetylaminobutanal from B,c to B,m (fwd), no gene assigned.
- N4-Acetylaminobutanal [mitochondrion] → N4-Acetylaminobutanal [cytosol]. Transport of N4-Acetylaminobutanal from B,c to B,m (rev), no gene assigned.
- N4-Acetylaminobutanal [d] → N4-Acetylaminobutanal [nucleus]. Transport of N4-Acetylaminobutanal from M,c to M,m (fwd), no gene assigned.
- N4-Acetylaminobutanal [nucleus] → N4-Acetylaminobutanal [d]. Transport of N4-Acetylaminobutanal from M,c to M,m (rev), no gene assigned.
- (S)-2-Acetolactate [cytosol] → (S)-2-Acetolactate [d]. Transport of 2-ACETO-LACTATE from B,c to M,c (fwd), no gene assigned.
- (S)-2-Acetolactate [d] → (S)-2-Acetolactate [cytosol]. Transport of 2-ACETO-LACTATE from B,c to M,c (rev), no gene assigned.
- (S)-2-Acetolactate [cytosol] → (S)-2-Acetolactate [compartment p]. Transport of 2-ACETO-LACTATE from B,c to B,p (fwd), no gene assigned.
- (S)-2-Acetolactate [compartment p] → (S)-2-Acetolactate [cytosol]. Transport of 2-ACETO-LACTATE from B,c to B,p (rev), no gene assigned.
- (S)-2-Acetolactate [d] → (S)-2-Acetolactate [q]. Transport of 2-ACETO-LACTATE from M,c to M,p (fwd), no gene assigned.
- (S)-2-Acetolactate [q] → (S)-2-Acetolactate [d]. Transport of 2-ACETO-LACTATE from M,c to M,p (rev), no gene assigned.
- [Dihydrolipoyllysine-Residue Succinyltransferase] S-Glutaryldihydrolipoyllysine [cytosol] → [Dihydrolipoyllysine-Residue Succinyltransferase] S-Glutaryldihydrolipoyllysine [d]. Transport of [Dihydrolipoyllysine-residue succinyltransferase] S-glutaryldihydrolipoyllysine from B,c to M,c (fwd), no gene assigned.
- [Dihydrolipoyllysine-Residue Succinyltransferase] S-Glutaryldihydrolipoyllysine [d] → [Dihydrolipoyllysine-Residue Succinyltransferase] S-Glutaryldihydrolipoyllysine [cytosol]. Transport of [Dihydrolipoyllysine-residue succinyltransferase] S-glutaryldihydrolipoyllysine from B,c to M,c (rev), no gene assigned.
- [Dihydrolipoyllysine-Residue Succinyltransferase] S-Glutaryldihydrolipoyllysine [cytosol] → [Dihydrolipoyllysine-Residue Succinyltransferase] S-Glutaryldihydrolipoyllysine [mitochondrion]. Transport of [Dihydrolipoyllysine-residue succinyltransferase] S-glutaryldihydrolipoyllysine from B,c to B,m (fwd), no gene assigned.
- [Dihydrolipoyllysine-Residue Succinyltransferase] S-Glutaryldihydrolipoyllysine [mitochondrion] → [Dihydrolipoyllysine-Residue Succinyltransferase] S-Glutaryldihydrolipoyllysine [cytosol]. Transport of [Dihydrolipoyllysine-residue succinyltransferase] S-glutaryldihydrolipoyllysine from B,c to B,m (rev), no gene assigned.
- [Dihydrolipoyllysine-Residue Succinyltransferase] S-Glutaryldihydrolipoyllysine [d] → [Dihydrolipoyllysine-Residue Succinyltransferase] S-Glutaryldihydrolipoyllysine [nucleus]. Transport of [Dihydrolipoyllysine-residue succinyltransferase] S-glutaryldihydrolipoyllysine from M,c to M,m (fwd), no gene assigned.
- [Dihydrolipoyllysine-Residue Succinyltransferase] S-Glutaryldihydrolipoyllysine [nucleus] → [Dihydrolipoyllysine-Residue Succinyltransferase] S-Glutaryldihydrolipoyllysine [d]. Transport of [Dihydrolipoyllysine-residue succinyltransferase] S-glutaryldihydrolipoyllysine from M,c to M,m (rev), no gene assigned.
- (1R,6S)-1,6-Dihydroxycyclohexa-2,4-Diene-1-Carboxylate [cytosol] → (1R,6S)-1,6-Dihydroxycyclohexa-2,4-Diene-1-Carboxylate [d]. Transport of (1R,6S)-1,6-Dihydroxycyclohexa-2,4-diene-1-carboxylate from B,c to M,c (fwd), no gene assigned.
- (1R,6S)-1,6-Dihydroxycyclohexa-2,4-Diene-1-Carboxylate [d] → (1R,6S)-1,6-Dihydroxycyclohexa-2,4-Diene-1-Carboxylate [cytosol]. Transport of (1R,6S)-1,6-Dihydroxycyclohexa-2,4-diene-1-carboxylate from B,c to M,c (rev), no gene assigned.
- (1R,6S)-1,6-Dihydroxycyclohexa-2,4-Diene-1-Carboxylate [cytosol] → (1R,6S)-1,6-Dihydroxycyclohexa-2,4-Diene-1-Carboxylate [compartment p]. Transport of (1R,6S)-1,6-Dihydroxycyclohexa-2,4-diene-1-carboxylate from B,c to B,p (fwd), no gene assigned.
- (1R,6S)-1,6-Dihydroxycyclohexa-2,4-Diene-1-Carboxylate [compartment p] → (1R,6S)-1,6-Dihydroxycyclohexa-2,4-Diene-1-Carboxylate [cytosol]. Transport of (1R,6S)-1,6-Dihydroxycyclohexa-2,4-diene-1-carboxylate from B,c to B,p (rev), no gene assigned.
- (1R,6S)-1,6-Dihydroxycyclohexa-2,4-Diene-1-Carboxylate [d] → (1R,6S)-1,6-Dihydroxycyclohexa-2,4-Diene-1-Carboxylate [q]. Transport of (1R,6S)-1,6-Dihydroxycyclohexa-2,4-diene-1-carboxylate from M,c to M,p (fwd), no gene assigned.
- (1R,6S)-1,6-Dihydroxycyclohexa-2,4-Diene-1-Carboxylate [q] → (1R,6S)-1,6-Dihydroxycyclohexa-2,4-Diene-1-Carboxylate [d]. Transport of (1R,6S)-1,6-Dihydroxycyclohexa-2,4-diene-1-carboxylate from M,c to M,p (rev), no gene assigned.
- Isoliquiritigenin [cytosol] → Isoliquiritigenin [d]. Transport of Isoliquiritigenin from B,c to M,c (fwd), no gene assigned.
- Isoliquiritigenin [d] → Isoliquiritigenin [cytosol]. Transport of Isoliquiritigenin from B,c to M,c (rev), no gene assigned.
- Isoliquiritigenin [cytosol] → Isoliquiritigenin [compartment p]. Transport of Isoliquiritigenin from B,c to B,p (fwd), no gene assigned.
- Isoliquiritigenin [compartment p] → Isoliquiritigenin [cytosol]. Transport of Isoliquiritigenin from B,c to B,p (rev), no gene assigned.